One subsystem of KBase model GCF_000204155.1, a genome-scale metabolic model of Micromonospora maris AB-18-032: 4 reactions and 10 genes.
The model file names no subsystems; reactions are grouped by the subsystem or pathway that their identifiers have in BiGG, VMH, KEGG or MetaCyc, so a group may be only a fragment of its pathway.

reaction | equation | compartment | EC | gene rule | PMID
Biotin synthase | S-Adenosyl-L-methionine + S + Dethiobiotin -> L-Methionine + H+ + BIOT + 5'-Deoxyadenosine | cytosol | 2.8.1.6 | VAB18032_RS08440 | -
2C-methyl-D-erythritol 2,4 cyclodiphosphate dehydratase | NADH + H+ + 2-C-methyl-D-erythritol2-4-cyclodiphosphate -> H2O + NAD + 1-Hydroxy-2-methyl-2-butenyl 4-diphosphate | cytosol | - | VAB18032_RS07220 | -
thiazole phosphate synthesis | ATP + L-Tyrosine + L-Cysteine + 1-deoxy-D-xylulose5-phosphate -> H2O + CO2 + PPi + AMP + L-Alanine + 2 H+ + 4-Methyl-5--2-phosphoethyl-thiazole + 4-Hydroxy-benzylalcohol | cytosol | - | VAB18032_RS22235 and VAB18032_RS26485 and VAB18032_RS26015 and VAB18032_RS17035 and VAB18032_RS06510 and VAB18032_RS10105 and VAB18032_RS26020 and VAB18032_RS11685 | -
S-adenosylmethione:2-demethylmenaquinone methyltransferase | S-Adenosyl-L-methionine + 2-Demethylmenaquinone 8 -> S-Adenosyl-homocysteine + H+ + Menaquinone 8 | cytosol | - | - | -

Subsystem: Cofactor and Prosthetic Group Biosynthesis